Pathway: Degradation of aromatic compounds - Siminovitchia fortis
KEGG pathway sfor01220
Organism: Siminovitchia fortis (Prokaryotes > Bacteria > Bacilli > Siminovitchia)
Genes are placed on KEGG's reference pathway by orthology. The organism may not use every step.
Class: Pathway map

Microorganisms are known to be capable of degrading diverse chemical substances including man-made chemicals in the environment that are mostly aromatic compounds. This diagram illustrates combination patterns of reaction modules for biodegradation of aromatic compounds, consisting of three main types of ring dihydroxylation modules, followed by meta- or ortho-cleavage modules, together with an optional preprocessing module for converting methyl group to carboxyl group on the aromatic ring.

Homoprotocatechuate degradation, homoprotocatechuate => 2-oxohept-3-enedioate (module M00533, partly present):
(1) 3,4-Dihydroxyphenylacetate => 2-Hydroxy-5-carboxymethylmuconate semialdehyde. Reaction R03303. No gene is listed for this step.
(2) 2-Hydroxy-5-carboxymethylmuconate semialdehyde => 5-Carboxymethyl-2-hydroxymuconate. 2-Hydroxy-5-carboxymethylmuconate semialdehyde + NAD+ + H2O <=> 5-Carboxymethyl-2-hydroxymuconate + NADH + H+ (R04418, EC 1.2.1.60). Catalysed by 5-carboxymethyl-2-hydroxymuconic-semialdehyde dehydrogenase: hpaE (QNH23_14330).
(3) 5-Carboxymethyl-2-hydroxymuconate <=> 5-Carboxy-2-oxohept-3-enedioate (R04379, EC 5.3.3.10). Catalysed by 5-carboxymethyl-2-hydroxymuconate isomerase: QNH23_14300.
(4) 5-Carboxy-2-oxohept-3-enedioate => 2-Hydroxyhepta-2,4-dienedioate. 5-Carboxy-2-oxohept-3-enedioate <=> 2-Hydroxyhepta-2,4-dienedioate + CO2 (R04380, EC 4.1.1.68). Catalysed by 5-oxopent-3-ene-1,2,5-tricarboxylate decarboxylase / 2-hydroxyhepta-2,4-diene-1,7-dioate isomerase: QNH23_14305, QNH23_14310.
(5) 2-Hydroxyhepta-2,4-dienedioate => 2-Oxohept-3-enedioate. 2-Oxohept-3-enedioate <=> 2-Hydroxyhepta-2,4-dienedioate (R04134, EC 5.3.3.-). Catalysed by 5-oxopent-3-ene-1,2,5-tricarboxylate decarboxylase / 2-hydroxyhepta-2,4-diene-1,7-dioate isomerase: QNH23_14305, QNH23_14310.

Further reactions:
* 2-Hydroxymuconate <=> gamma-Oxalocrotonate (R03966, EC 5.3.2.6). Catalysed by 4-oxalocrotonate tautomerase: QNH23_17640.
* 2-Hydroxy-5-methyl-cis,cis-muconate <=> 2-Oxo-5-methyl-cis-muconate (R05389, EC 5.3.2.6). Catalysed by 4-oxalocrotonate tautomerase: QNH23_17640.
* Phenol => 4-Hydroxybenzoate. 4-Hydroxybenzoate <=> Phenol + CO2 (R01238, EC 4.1.1.61). Catalysed by flavin prenyltransferase: QNH23_01955.
* 4-Hydroxyphenylacetate => 3,4-Dihydroxyphenylacetate. 4-Hydroxyphenylacetate + Oxygen + NADH + H+ <=> 3,4-Dihydroxyphenylacetate + NAD+ + H2O (R02698, EC 1.14.14.9). Catalysed by 4-hydroxyphenylacetate 3-monooxygenase: hpaB (QNH23_06980), hpaB (QNH23_14325).
* 1-Hydroxymethylnaphthalene => 1-Naphthaldehyde. 1-Hydroxymethylnaphthalene + NAD+ <=> 1-Naphthaldehyde + NADH + H+ (R06917, EC 1.1.1.1). Catalysed by S-(hydroxymethyl)glutathione dehydrogenase / alcohol dehydrogenase: QNH23_10750; alcohol dehydrogenase, propanol-preferring: adhP (QNH23_11360).
* (2-Naphthyl)methanol => 2-Naphthaldehyde. (2-Naphthyl)methanol + NAD+ <=> 2-Naphthaldehyde + NADH + H+ (R06927, EC 1.1.1.1). Catalysed by S-(hydroxymethyl)glutathione dehydrogenase / alcohol dehydrogenase: QNH23_10750; alcohol dehydrogenase, propanol-preferring: adhP.
